Pathway: Citrate cycle (TCA cycle) - Sphingomonas sp. So64.6b
KEGG pathway spso00020
Organism: Sphingomonas sp. So64.6b (Prokaryotes > Bacteria > Alphaproteobacteria > Sphingomonas)
Genes are placed on KEGG's reference pathway by orthology. The organism may not use every step.
Only part of this genome's gene assignments is listed here.
Class: Metabolism > Carbohydrate metabolism

Citrate cycle, second carbon oxidation, 2-oxoglutarate => oxaloacetate (module M00011, complete in this genome)
Step 1: 2-Oxoglutarate + Enzyme N6-(lipoyl)lysine => [Dihydrolipoyllysine-residue succinyltransferase] S-succinyldihydrolipoyllysine. Reaction R00621 then R03316 or R01700.
Step 2: [Dihydrolipoyllysine-residue succinyltransferase] S-succinyldihydrolipoyllysine <=> Succinyl-CoA + Enzyme N6-(dihydrolipoyl)lysine. Succinyl-CoA + Enzyme N6-(dihydrolipoyl)lysine <=> CoA + [Dihydrolipoyllysine-residue succinyltransferase] S-succinyldihydrolipoyllysine (R02570, EC 2.3.1.61). Catalysed by 2-oxoglutarate dehydrogenase E2 component (dihydrolipoamide succinyltransferase): odhB (G4G27_02655).
Step 3: Enzyme N6-(dihydrolipoyl)lysine <=> Enzyme N6-(lipoyl)lysine. Enzyme N6-(dihydrolipoyl)lysine + NAD+ <=> Enzyme N6-(lipoyl)lysine + NADH + H+ (R07618, EC 1.8.1.4). Catalysed by dihydrolipoyl dehydrogenase: lpdA (G4G27_02660), lpdA (G4G27_10610).
Step 4: Succinyl-CoA <=> Succinate. ATP + Succinate + CoA <=> ADP + Orthophosphate + Succinyl-CoA (R00405, EC 6.2.1.5). Catalysed by succinyl-CoA synthetase alpha subunit: sucD (G4G27_02645); succinyl-CoA synthetase beta subunit: sucC (G4G27_18795).
Step 5: Succinate <=> Fumarate. Quinone + Succinate <=> Hydroquinone + Fumarate (R02164, EC 1.3.5.1). Catalysed by succinate dehydrogenase membrane anchor subunit: sdhD (G4G27_02575).
Step 6: Fumarate <=> (S)-Malate. (S)-Malate <=> Fumarate + H2O (R01082, EC 4.2.1.2). Catalysed by fumarate hydratase, class II: fumC (G4G27_14530).
Step 7: (S)-Malate <=> Oxaloacetate. (S)-Malate + NAD+ <=> Oxaloacetate + NADH + H+ (R00342, EC 1.1.1.37). Catalysed by malate dehydrogenase: mdh (G4G27_02640).

Citrate cycle, first carbon oxidation, oxaloacetate => 2-oxoglutarate (module M00010, complete in this genome)
Step 1: Oxaloacetate + Acetyl-CoA <=> Citrate. Reaction R00351.
Step 2: Citrate <=> Isocitrate. Reaction R01325 then R01900 or R01324.
Step 3: Isocitrate => 2-Oxoglutarate. Isocitrate + NADP+ <=> Oxalosuccinate + NADPH + H+ (R01899, EC 1.1.1.42). Catalysed by isocitrate dehydrogenase: G4G27_07745. Then: Oxalosuccinate <=> 2-Oxoglutarate + CO2 (R00268, EC 1.1.1.42). Catalysed by isocitrate dehydrogenase: G4G27_07745. Alternatively: Isocitrate + NADP+ <=> 2-Oxoglutarate + CO2 + NADPH + H+ (R00267, EC 1.1.1.42). Catalysed by isocitrate dehydrogenase: G4G27_07745.

Further reactions
* Pyruvate + Thiamin diphosphate => 2-(alpha-Hydroxyethyl)thiamine diphosphate. Pyruvate + Thiamin diphosphate <=> 2-(alpha-Hydroxyethyl)thiamine diphosphate + CO2 (R00014, EC 1.2.4.1). Catalysed by pyruvate dehydrogenase E1 component subunit alpha: pdhA (G4G27_06380).
* 2-(alpha-Hydroxyethyl)thiamine diphosphate + Enzyme N6-(lipoyl)lysine <=> [Dihydrolipoyllysine-residue acetyltransferase] S-acetyldihydrolipoyllysine + Thiamin diphosphate (R03270, EC 1.2.4.1). Catalysed by pyruvate dehydrogenase E1 component subunit alpha: pdhA.
* Oxaloacetate => Phosphoenolpyruvate. ATP + Oxaloacetate <=> ADP + Phosphoenolpyruvate + CO2 (R00341, EC 4.1.1.49). Catalysed by phosphoenolpyruvate carboxykinase (ATP): G4G27_06925, G4G27_08140.

Modules complete in this genome
* Citrate cycle, first carbon oxidation, oxaloacetate => 2-oxoglutarate (M00010)
* Citrate cycle, second carbon oxidation, 2-oxoglutarate => oxaloacetate (M00011)
* Gluconeogenesis, oxaloacetate => fructose-6P (M00003)
